One subsystem of AGORA2 Staphylococcus aureus subsp aureus 21331, a genome-scale metabolic model of Staphylococcus aureus subsp aureus 21331, version 2.01: 6 reactions and 4 genes.

1. (5-Glutamyl)-peptide:amino-acid 5-glutamyltransferase, EC 2.3.2.2
   L-3-Cyanoalanine + L-glutamate + proton <=> gamma-Glutamyl-beta-cyanoalanine + Water  (cytosol)
   Genes: SA21331_RS11760
   MetaNetX MNXR74185

2. (5-Glutamyl)-peptide:amino-acid 5-glutamyltransferase, EC 2.3.2.2
   L-3-Cyanoalanine + L-glutamate + 2 proton => gamma-Glutamyl-3-aminopropiononitrile + Carbon dioxide + Water  (cytosol)
   Genes: SA21331_RS11760
   MetaNetX MNXR79647

3. Alanyl Aminopeptidase (Cys-Gly), EC 3.4.11.1, 3.4.11.2, 3.4.11.23, 3.4.13.-, 3.4.13.18
   L-cysteinylglycine + Water => L-cysteine + Glycine  (cytosol)
   Genes: SA21331_RS13840 or SA21331_RS12995 or SA21331_RS06525
   Rhea 28786; KEGG R00899; MetaNetX MNXR95828

4. Gamma-Glutamylcysteine Synthetase, EC 6.3.2.2
   ATP + L-cysteine + L-glutamate => ADP + gamma-L-Glutamyl-L-cysteine + proton + hydrogenphosphate  (cytosol)
   Rhea 13288; KEGG R00894; MetaNetX MNXR100074

5. Glutathione Synthetase, EC 6.3.2.3
   ATP + gamma-L-Glutamyl-L-cysteine + Glycine => ADP + Reduced glutathione + proton + hydrogenphosphate  (cytosol)
   Rhea 13560; KEGG R00497; MetaNetX MNXR100450

6. Gamma-glutamyltransferase, EC 2.3.2.2
   L-cysteinylglycine + L-glutamate => Reduced glutathione + Water  (cytosol)
   Genes: SA21331_RS11760
   MetaNetX MNXR31648

Subsystem: Glutathione metabolism